AGORA2 Escherichia coli DEC13D: Arginine and proline metabolism
Organism: Escherichia coli DEC13D
39 reactions and 61 genes.

1. 1-Pyrroline-4-hydroxy-2-carboxylate aminohydrolase (decyclizing) (1P4H2CBXLAH), EC 3.5.4.22
   1-Pyrroline-4-hydroxy-2-carboxylate + Water + proton <-> 2,5-Dioxopentanoate + Ammonium  (cytosol)
   Genes: BE23_RS20970
   MetaNetX MNXR93752

2. 5-deoxyadenosine nuclosidase (5DOAN)
   5-Deoxyadenosine + Water -> 5-deoxyribose + Adenine  (cytosol)

3. Trans-aconitate methyltransferase (ACONMT), EC 2.1.1.144
   trans-Aconitate + S-Adenosyl-L-methionine -> E-3-carboxy-2-pentenedioate 6-methyl ester + S-Adenosyl-L-homocysteine  (cytosol)
   Genes: WP_001286559.1 or BE23_RS15250
   MetaNetX MNXR441

4. S-Adenosyl-L-methionine:[myelin-basic-protein]-arginine N-omega methyltransferase (MBPAOMT)
   S-Adenosyl-L-methionine + [Myeline basic protein] L-arginine <-> S-Adenosyl-L-homocysteine + proton + [Myeline basic protein] N(omega)-methyl-L-arginine  (cytosol)
   Genes: WP_000096011.1

5. acetylornithine transaminase (ACOTA), EC 2.6.1.11
   N(2)-acetyl-L-ornithine + 2-Oxoglutarate <-> 2-acetamido-5-oxopentanoate + L-glutamate  (cytosol)
   Genes: 868199.3.4384_7.peg
   MetaNetX MNXR30610

6. glutamate 5-kinase (GLU5K), EC 2.7.2.11
   ATP + L-glutamate -> ADP + L-Glutamate 5-phosphate  (cytosol)
   Genes: 868199.3.338.peg
   MetaNetX MNXR32778

7. Glutamate-5-semialdehyde dehydrogenase, reversible (G5SDr), EC 1.2.1.41
   L-Glutamate 5-phosphate + proton + Nicotinamide adenine dinucleotide phosphate - reduced <-> L-Glutamate 5-semialdehyde + Nicotinamide adenine dinucleotide phosphate + hydrogenphosphate  (cytosol)
   Genes: 868199.3.339.peg
   MetaNetX MNXR2454

8. ornithine transacetylase (ORNTAC), EC 2.3.1.35
   N(2)-acetyl-L-ornithine + L-glutamate <-> N-acetyl-L-glutamate(2-) + Ornithine  (cytosol)
   Genes: 868199.3.4383_17.peg
   MetaNetX MNXR32051

9. acetylglutamate kinase (ACGK), EC 2.7.2.8
   N-acetyl-L-glutamate(2-) + ATP -> N-acetyl-L-gamma-glutamyl phosphate(3-) + ADP  (cytosol)
   Genes: (WP_001295507.1 or BE23_RS02620) or (BE23_RS02620 or WP_001295507.1)
   MetaNetX MNXR382

10. L-Arginine:glycine amidinotransferase (ARGAMDTR)
   4-Aminobutanoate + L-arginine <-> 4-Guanidinobutanoate + Ornithine  (cytosol)
   Genes: BE23_RS22875 or BE23_RS02690 or BE23_RS18570 or WP_000130189.1 or BE23_RS10190

11. Adenosylmethionine Decarboxylase (ADMDC), EC 4.1.1.50
   S-Adenosyl-L-methionine + proton -> S-Adenosylmethioninamine + Carbon dioxide  (cytosol)
   Genes: BE23_RS22350
   Rhea 15984; KEGG R00178; MetaNetX MNXR95455

12. allophanate hydrolase (ALPHNH), EC 3.5.1.54
   Allophanate + Water + 3 proton -> 2 Carbon dioxide + 2 Ammonium  (cytosol)
   Genes: BE23_RS19645 and BE23_RS19650
   MetaNetX MNXR81667

13. arginine decarboxylase (ARGDC), EC 4.1.1.19
   L-arginine + proton -> agmatinium(2+) + Carbon dioxide  (cytosol)
   Genes: BE23_RS01815 or BE23_RS07950 or (WP_001295380.1 or WP_000978647.1)
   MetaNetX MNXR778

14. agmatinase (AGMT), EC 3.5.3.11
   agmatinium(2+) + Water -> Putrescine + Urea  (cytosol)
   Genes: WP_000105559.1 or BE23_RS07960
   MetaNetX MNXR558

15. Spermidine:putrescine 4-aminobutyltransferase (PSCNABT)
   Putrescine + Spermidine <-> trimethylenediaminium + Homospermidine  (cytosol)
   Genes: BE23_RS02730 or WP_001297633.1

16. Putrescine:putrescine 4-aminobutyltransferase (ammonia-forming) (PTRCABT)
   2 Putrescine <-> Homospermidine + Ammonium  (cytosol)
   Genes: WP_001297633.1 or BE23_RS02730

17. Putrescine Transaminase (PTRCTA), EC 2.6.1.29
   2-Oxoglutarate + Putrescine -> 4-Aminobutanal + L-glutamate  (cytosol)
   Genes: BE23_RS07155 or WP_001297164.1
   MetaNetX MNXR32288

18. Arginine racemase (ARGR)
   L-arginine <-> D-arginine  (cytosol)
   Genes: BE23_RS10675

19. Arginine succinyltransferase (AST), EC 2.3.1.109
   L-arginine + Succinyl-CoA -> Coenzyme A + proton + N2-Succinyl-L-arginine  (cytosol)
   Genes: BE23_RS14260 or WP_000989414.1
   MetaNetX MNXR879

20. Succinylarginine dihydrolase (SADH), EC 2.6.1.69
   2 Water + 2 proton + N2-Succinyl-L-arginine -> Carbon dioxide + 2 Ammonium + N2-Succinyl-L-ornithine  (cytosol)
   Genes: BE23_RS14270 or WP_000995007.1
   MetaNetX MNXR84149

21. Succinylornithine transaminase (SOTA), EC 2.6.1.81
   2-Oxoglutarate + N2-Succinyl-L-ornithine -> L-glutamate + N2-Succinyl-L-glutamate 5-semialdehyde  (cytosol)
   Genes: BE23_RS14255
   MetaNetX MNXR32423

22. Succinylglutamic semialdehyde dehydrogenase (SGSAD), EC 1.2.1.71
   Water + Nicotinamide adenine dinucleotide + N2-Succinyl-L-glutamate 5-semialdehyde -> 2 proton + Nicotinamide adenine dinucleotide - reduced + N2-Succinyl-L-glutamate  (cytosol)
   Genes: BE23_RS14265
   MetaNetX MNXR4831

23. Succinylglutamate desuccinylase (SGDS), EC 3.5.1.96
   Water + N2-Succinyl-L-glutamate -> L-glutamate + Succinate  (cytosol)
   Genes: (BE23_RS14275 or WP_000368492.1) or (BE23_RS14275 or WP_000368492.1)
   MetaNetX MNXR32394

24. Carbamate kinase (CBMK)
   ATP + Carbon dioxide + Ammonium -> ADP + Carbamoyl phosphate + 2 proton  (cytosol)
   Genes: WP_000661649.1 or BE23_RS21415 or WP_000855355.1 or BE23_RS20450

25. N-acetylornithine carbamoyltransferase (ACOCT), EC 2.1.3.9
   N(2)-acetyl-L-ornithine + Carbamoyl phosphate -> N-Acetyl-L-citrulline + hydrogenphosphate  (cytosol)
   Genes: BE23_RS10185 or WP_000087298.1 or WP_000098614.1 or BE23_RS07970
   MetaNetX MNXR8742

26. Creatinine iminohydrolase (CRTNIH)
   creatinine + Water + proton <-> N-Methylhydantoin + Ammonium  (cytosol)
   Genes: BE23_RS16140 or WP_001176295.1

27. L-Erythro-4-Hydroxyglutamate:2-Oxoglutarate Aminotransferase (EHGLAT), EC 2.6.1.1
   2-Oxoglutarate + erythro-4-hydroxy-L-glutamate(1-) -> 4-hydroxy-2-oxoglutarate(2-) + L-glutamate  (cytosol)
   Genes: WP_000462687.1 or BE23_RS18045
   MetaNetX MNXR33771

28. 2-dehydro-3-deoxy-phosphogluconate aldolase (DDPGA), EC 4.1.2.14
   4-hydroxy-2-oxoglutarate(2-) <-> glyoxylate + Pyruvate  (cytosol)
   Genes: (BE23_RS13780 and BE23_RS13780) or BE23_RS13780
   MetaNetX MNXR1487

29. gamma-glutamyl-gamma aminobutyric acid dehydrogenase (GGGABADr), EC 1.2.1.-
   gamma-glutamyl-gamma-butyraldehyde + Water + Nicotinamide adenine dinucleotide phosphate <-> gamma-glutamyl-gamma aminobutyric acid + 2 proton + Nicotinamide adenine dinucleotide phosphate - reduced  (cytosol)
   Genes: BE23_RS16020 or (WP_000799956.1 or BE23_RS05530 or WP_001289162.1)
   MetaNetX MNXR2598

30. Gamma-glutamyl-gamma aminobutyric acid dehydrogenase, NAD (GGGABARr), EC 1.2.1.-
   gamma-glutamyl-gamma-butyraldehyde + Water + Nicotinamide adenine dinucleotide <-> gamma-glutamyl-gamma aminobutyric acid + 2 proton + Nicotinamide adenine dinucleotide - reduced  (cytosol)
   Genes: BE23_RS16020 or (WP_001289162.1 or WP_000799956.1 or BE23_RS05530)
   MetaNetX MNXR85589

31. methylthioadenosine nucleosidase (MTAN), EC 3.2.2.16
   5-Methylthioadenosine + Water -> 5-Methylthio-D-ribose + Adenine  (cytosol)
   Genes: BE23_RS22155 and BE23_RS22155
   MetaNetX MNXR3638

32. L-ProlineNADP+ 5-oxidoreductase (P5CRyr), EC 1.5.1.2
   Nicotinamide adenine dinucleotide phosphate + L-proline <-> 1-Pyrroline-5-carboxylate + 2 proton + Nicotinamide adenine dinucleotide phosphate - reduced  (cytosol)
   Genes: WP_001295331.1 or BE23_RS21105
   MetaNetX MNXR7299

33. L-ProlineNAD+ 5-Oxidoreductase (PRO1x), EC 1.5.1.2, 1.5.99.8
   Nicotinamide adenine dinucleotide + L-proline -> 1-Pyrroline-5-carboxylate + 2 proton + Nicotinamide adenine dinucleotide - reduced  (cytosol)
   Genes: WP_001295331.1 or BE23_RS21105
   Rhea 14108; KEGG R01248; MetaNetX MNXR102303

34. Proline Dehydrogenase (PROD2), EC 1.5.-.-, 1.5.99.8
   Flavin adenine dinucleotide oxidized + L-proline -> 1-Pyrroline-5-carboxylate + Flavin adenine dinucleotide reduced + proton  (cytosol)
   Genes: BE23_RS17625
   KEGG R10507; MetaNetX MNXR103187

35. Proline dehydrogenase (trans-4-Hydroxy-L-proline) (PROD3), EC 1.5.99.8
   trans-4-hydroxy-L-proline + Flavin adenine dinucleotide oxidized <-> L-1-Pyrroline-3-hydroxy-5-carboxylate + Flavin adenine dinucleotide reduced + proton  (cytosol)
   Genes: BE23_RS17625
   MetaNetX MNXR85051

36. Glutathionylspermidine amidase (GSPMDA), EC 3.5.1.78
   Glutathionylspermidine + Water -> Reduced glutathione + Spermidine  (cytosol)
   Genes: BE23_RS07535
   MetaNetX MNXR2822

37. Glutathionylspermidine synthetase (GSPMDS), EC 6.3.1.8
   ATP + Reduced glutathione + Spermidine -> ADP + Glutathionylspermidine + proton + hydrogenphosphate  (cytosol)
   Genes: BE23_RS07535
   MetaNetX MNXR2823

38. Spermidine acetyltransferase (SPMDAT1), EC 2.3.1.57
   Acetyl-CoA + Spermidine -> N(1)-acetylspermidinium(2+) + Coenzyme A + proton  (cytosol)
   Genes: BE23_RS15080 or WP_001138581.1
   MetaNetX MNXR104491

39. Spermidine acetyltransferase (N8) (SPMDAT2), EC 2.3.1.57, 2.6.1.29
   Acetyl-CoA + Spermidine -> Coenzyme A + proton + N(8)-acetylspermidinium(2+)  (cytosol)
   Genes: WP_001138581.1 or BE23_RS15080
   MetaNetX MNXR104492